NAD salvage pathway I (PNC VI cycle) in an organism or community that the file does not name
Subsystem of miBC2022_Pumilibacter_muris_CLA_AA_M08-draft (thh32/MiMiC2), a genome-scale metabolic model of an organism or community that the file does not name. It holds 6 reactions and 3 genes.

1. NAD+ phosphohydrolase (rxn00076_c0), EC 3.6.1.23, 3.6.1.9, 3.6.1.19
   H2O + NAD -> 2 H+ + AMP + Nicotinamide ribonucleotide  (cytosol)
   Genes: NODE_11_length_57146_cov_369.013037_22673_23959

2. deamido-NAD+:ammonia ligase (AMP-forming) (rxn00138_c0), EC 6.3.5.1
   ATP + NH3 + Deamido-NAD -> 2 H+ + NAD + AMP + PPi  (cytosol)
   Genes: NODE_6_length_177743_cov_364.781247_90873_92729

3. Deamido-NAD+:L-glutamine amido-ligase (AMP-forming) (rxn00190_c0), EC 6.3.5.1
   H2O + ATP + L-Glutamine + Deamido-NAD -> 2 H+ + NAD + L-Glutamate + AMP + PPi  (cytosol)
   Genes: NODE_6_length_177743_cov_364.781247_90873_92729

4. Nicotinate D-ribonucleotide:diphosphate phosphoribosyltransferase (rxn01265_c0), EC 6.3.4.21, 2.4.2.11
   PRPP + Niacin -> PPi + Nicotinate ribonucleotide  (cytosol)
   Genes: NODE_3_length_264418_cov_367.729160_256290_257681

5. Deamino-NAD+ nucleotidohydrolase (rxn02154_c0), EC 3.6.1.23, 3.6.1.9, 3.6.1.19
   H2O + Deamido-NAD -> 2 H+ + AMP + Nicotinate ribonucleotide  (cytosol)
   Genes: NODE_11_length_57146_cov_369.013037_22673_23959

6. nicotinic acid mononucleotide pyrophosphorylase (rxn08981_c0), EC 6.3.4.21, 2.4.2.11
   H2O + ATP + PRPP + Niacin -> H+ + ADP + Phosphate + PPi + Nicotinate ribonucleotide  (cytosol)
   Genes: NODE_3_length_264418_cov_367.729160_256290_257681

Genes: NODE_11_length_57146_cov_369.013037_22673_23959, NODE_6_length_177743_cov_364.781247_90873_92729, NODE_3_length_264418_cov_367.729160_256290_257681